GCF_964251825.1 (pascalaldo/bigg_models_data): Butanoate metabolism
Organism: an organism or community that the file does not name
12 reactions and 9 genes.
The model file names no subsystems; reactions are grouped by the subsystem or pathway that their identifiers have in BiGG, VMH, KEGG or MetaCyc, so a group may be only a fragment of its pathway.

1. Alcohol dehydrogenase (butanol) NADP depnedent, EC 1.1.1.-, 1.1.1.1, 1.1.1.188, 1.1.1.2, 1.1.1.21
   Butanol + NADP+ -> Butanal + H+ + NADPH  (cytosol)
   Genes: CLOINNGCF_964251825_03285

2. R R  butanediol dehydrogenase, EC 1.1.1.4
   R R 2 3 Butanediol + NAD+ <-> R Acetoin + H+ + NADH  (cytosol)
   Genes: CLOINNGCF_964251825_01915 or CLOINNGCF_964251825_02090

3. Acetoin dehydrogenase, EC 1.1.1.303
   R Acetoin + NAD+ -> Diacetyl + H+ + NADH  (cytosol)
   Genes: CLOINNGCF_964251825_07235

4. ACTD_1
   Diacetyl + NADH + H+ -> R Acetoin + NAD+  (cytosol)
   Genes: CLOINNGCF_964251825_03210

5. Acetoin dehydrogenase
   R Acetoin + NADP+ -> Diacetyl + H+ + NADPH  (cytosol)
   Genes: CLOINNGCF_964251825_07235

6. SAOR
   Diacetyl + NADH + H+ -> S-acetoin + NAD+  (cytosol)
   Genes: CLOINNGCF_964251825_03210

7. ARSR
   R Acetoin <-> S-acetoin  (cytosol)

8. Butyrate kinase, EC 2.7.2.7
   ATP + Butyrate (n-C4:0) <-> ADP + Butanoyl phosphate  (cytosol)

9. Phosphate butyryltransferase, EC 2.3.1.19
   Butanoyl-CoA + Phosphate <-> Butanoyl phosphate + CoA  (cytosol)
   Genes: CLOINNGCF_964251825_04030

10. 3-Hydroxybutanoyl-CoA:NADP+ oxidoreductase, EC 1.1.1.157, 1.1.1.35
   Acetoacetyl-CoA + H+ + NADPH <-> (S)-3-Hydroxybutanoyl-CoA + NADP+  (cytosol)
   Genes: CLOINNGCF_964251825_10325

11. HCO3 equilibration reaction, EC 4.2.1.1
   CO2 + H2O <-> H+ + Bicarbonate  (cytosol)
   Genes: CLOINNGCF_964251825_09975 (can also be spontaneous)

12. T2ECR
   Crotonoyl-CoA + H+ + NADPH -> Butanoyl-CoA + NADP+  (cytosol)
   Genes: CLOINNGCF_964251825_10310

Genes: CLOINNGCF_964251825_07235, CLOINNGCF_964251825_03210, CLOINNGCF_964251825_03285, CLOINNGCF_964251825_01915, CLOINNGCF_964251825_02090, CLOINNGCF_964251825_10325, CLOINNGCF_964251825_09975, CLOINNGCF_964251825_04030, CLOINNGCF_964251825_10310